Path2Models BMID000000141855: Propanoate metabolism
Organism: Streptococcus thermophilus (strain ATCC BAA-250 / LMG 18311)
6 reactions and 13 genes.
The model assigns no subsystems; reactions are grouped by the KEGG pathway of their KEGG reaction, so a group may be only a fragment of its pathway. Arrows are two-way because the pipeline did not curate directions.

1. Acetyl-CoA:carbon-dioxide ligase (ADP-forming) (MNXR358_i), EC 6.4.1.2
   H(+) + malonyl-CoA(5-) + ADP + phosphate <=> acetyl-CoA(4-) + ATP + bicarbonate  (intracellular)
   Genes: stu0389 or stu0391 or stu0392 or stu0393

2. ATP:propanoate phosphotransferase (MNXR4375_i), EC 2.7.2.1, 2.7.2.15
   ATP + propionate <=> propanoyl phosphate + ADP  (intracellular)
   Genes: stu1857

3. propanoyl-CoA:phosphate propanoyltransferase (MNXR4501_i), EC 2.3.1.8, 2.3.1.n10
   CoA + propanoyl phosphate <=> propionyl-CoA(4-) + phosphate  (intracellular)
   Genes: stu1455

4. propanoyl-CoA:formate C-propanoyltransferase (MNXR3938_i), EC 2.3.1.54
   formate + propionyl-CoA(4-) <=> CoA + 2-oxobutanoate  (intracellular)
   Genes: stu1657

5. 2-Hydroxybutyrate:NAD+ oxidoreductase (MNXR96_i), EC 1.1.1.27
   H(+) + NADH(2-) + 2-oxobutanoate <=> 2-hydroxybutyrate + NAD(+)  (intracellular)
   Genes: stu0644 or stu1280

6. Propane-1,3-diol:NAD+ 1-oxidoreductase (MNXR15038_i), EC 1.1.1.1, 1.1.1.202
   H(+) + NADH(2-) + propanal <=> propan-1-ol + NAD(+)  (intracellular)
   Genes: MetaCyc_GI6K_887_MONOMER or MetaCyc_GI6K_888_MONOMER or MetaCyc_GI6K_889_MONOMER or MetaCyc_GI6K_940_MONOMER

Genes: stu0389, stu0391, stu0392, stu0393, stu1455, stu1657, stu1857, stu0644, stu1280, MetaCyc_GI6K_887_MONOMER, MetaCyc_GI6K_888_MONOMER, MetaCyc_GI6K_889_MONOMER, MetaCyc_GI6K_940_MONOMER